Exchange and demand reactions in an organism or community that the file does not name
Subsystem of P1_C1 (Mvgnu/glyclact), a genome-scale metabolic model of an organism or community that the file does not name. It holds 371 reactions.

Boundary reactions, extracellular space, both ways: (R)-Propane-1,2-diol; (S)-Propane-1,2-diol; 1,4-alpha-D-glucan; 1,5-Diaminopentane; 2',3'-Cyclic AMP; 2',3'-Cyclic CMP; 2',3'-Cyclic GMP; 2',3'-Cyclic UMP; 2,3-diaminopropionate; 2,5-diketo-D-gluconate; Meso-2,6-Diaminoheptanedioate; 2-Aminoethylphosphonate; 2-Dehydro-3-deoxy-D-gluconate; D-Glycerate 2-phosphate; 3,4-Dihydroxyphenylacetaldehyde; 3 AMP; 3 CMP; Guanosine 3 phosphate; 3-hydroxycinnamic acid; 3-(3-hydroxy-phenyl)propionate; 3-Methylbutanoic acid; 3-Phospho-D-glycerate; 3 UMP; 4-Aminobutanoate; 4-Hydroxy-benzyl alcohol; 4-Hydroxybenzoate; 4-Hydroxyphenylacetaldehyde; 4-Hydroxy-L-threonine; 5-Dehydro-D-gluconate; 5-Methylthio-5-deoxy-D-ribulose 1-phosphate; 5-Methylthio-D-ribose; 6 Aminopenicillanic acid; L-alanine-D-glutamate-meso-2,6-diaminoheptanedioate-D-alanine; L-alanine-D-glutamate-meso-2,6-diaminoheptanedioate; L-alanine-D-glutamate; L-alanine-L-glutamate; 3 Hydroxy 4Z decenic acid; 4-aminobenzoate-glutamate; Acetate; Acetoacetate; Acetaldehyde; N-Acetyl-D-galactosamine 1-phosphate; N-Acetyl-D-galactosamine; N-Acetyl-D-glucosamine 1-phosphate; N-Acetyl-D-glucosamine; N-Acetyl-D-mannosamine; N-Acetylmuramate; N-Acetylneuraminate; Cis-Aconitate; O-Acetyl-L-serine; R Acetoin; Adenine; Adenosine; Agmatine; 2-Oxoglutarate; Beta-Alanine; Ala L asp L; Ala L glu L; Ala-L-Thr-L; D-Alanine; L-Alanine; Ala-Gln; Ala-His; Ala-Leu; D-Alanyl-D-alanine; L-alanylglycine; D-Allose; AMP; N-Acetyl-D-glucosamine(anhydrous)N-Acetylmuramic acid; D Arabinose; L-Arabinose; Arbutin; L-Arginine; L-Ascorbate; L-Asparagine; Arsenite; L-Aspartate; Butyrate (n-C4:0); Butanesulfonate; Benzoate; Calcium; Cadmium; Cellobiose; Cys Gly; Methanethiol; Choline; Choline sulfate; N,N'-diacetylchitobiose; Citrate; Chloride; Chloramphenicol; CMP; CO2; Carbon monoxide; Co2+; L-Carnitine; Cytosine; Crotonobetaine; Copper; Cu+; Hydrogen cyanide; D-Cysteine; L-Cysteine; Cytidine; Deoxyadenosine; DAMP; Decanoate (n-C10:0); DCMP; Deoxycytidine; Dodecanoate (n-C12:0); DGMP; Deoxyguanosine; Dihydroxyacetone; DIMP C10H12N4O7P; Deoxyinosine; Dimethyl sulfide; Dimethyl sulfoxide; Dopamine; Doxorubicin; Deoxyribose; DTMP; DUMP; Deoxyuridine; 1-deoxy-D-xylulose; D-Xylonate; Enterochelin; Ethanolamine; Ethanesulfonate; Ethanol; D-Fructose 6-phosphate; Flavin adenine dinucleotide oxidized; Formaldehyde; Fe2+; Iron (Fe3+); Fe(III)dicitrate; 2-3-dihydroxybenzoylserine trimer-Fe-III; Ferric 2,3-dihydroxybenzoylserine; Ferrypyoverdine P putida KT2440 specific; Fe-enterobactin; Generic ferrioxamine-Fe-III; Ferroxamine minus Fe(3); FMN C17H19N4O9P; Formate; N-Formimidoyl-L-glutamate; Formamide; D-Fructose; D-Fructuronate; L-Fucose; Fumarate; Fusidic acid.

Boundary reactions, extracellular space, both ways: D-Glucose 1-phosphate; Sn-Glycero-3-phosphocholine; Sn-Glycero-3-phosphoethanolamine; Glycerophosphoglycerol; Sn-Glycero-3-phospho-1-inositol; Glycerophosphoserine; D-Glucose 6-phosphate; Alpha-D-Galactose 1-phosphate; Beta D-Galactose; D-Galactose; D Galactosamine C6H13NO5; D-Galactarate; D-Galactonate; L-Galactonate; Galactitol; D-Galacturonate; D-Glucosamine 6-phosphate; D-Glucosamine; Gamma-butyrobetaine; GDP; D-Glucose; Alpha D-glucose; D-Gluconate; D-Glucarate; D-Glucuronate 1-phosphate; D-Glucuronate; L-Glutamine; L-Glutamate; Gly asn L; Gly asp L; Gly-Cys; Glycine; Gly-Gln; Gly glu L; Gly-Leu; Gly-Met; Gly-Phe; Gly pro L C7H12N2O3; Gly-Tyr; D-Glyceraldehyde; Glycine betaine; Glycerol 2-phosphate; Glycerol 3-phosphate; (R)-Glycerate; Glycerol; Glycolate; Glycine-glycine-glutamine tripeptide; GMP; Guanosine; Reduced glutathione; GTP; Guanine; Hydrogen; Hydrogen peroxide; H2O; Hydrogen sulfide; H+; Hexadecanoate (n-C16:0); Hexadecenoate (n-C16:1); Mercury charged 2; L-Histidine; L-Homoserine; Hydroquinone; Hexanoate (n-C6:0); Hypoxanthine; Isocitrate; L-Idonate; L-Isoleucine; IMP; Indole; Myo-Inositol; Inosine; Isethionic acid; Potassium; D-Lactate; L-Lactate; Lactose; L-Leucine; Lipoate; L-Lysine; Lysine-glutamine-glycine tripeptide; L-Lyxose; D-Malate; L-Malate; Maltose; Maltoheptaose; Maltohexaose; Maltopentaose; Maltotriose; Maltotetraose; D-Mannose 6-phosphate; D-Mannose; 2(alpha-D-Mannosyl)-D-glycerate; Melibiose; Methanol; Met L ala L C8H16N2O3S; D-Methionine; L-Methionine; 1-O-methyl-Beta-D-glucuronate; L-methionine-R-sulfoxide; L-Methionine Sulfoxide; Magnesium; S-Methyl-L-methionine; Manganese; D-Mannitol; Molybdate; Methanesulfonate; (2R,4S)-2-methyl-2,3,3,4-tetrahydroxytetrahydrofuran; Nitrous oxide; Sodium; Nicotinate; Ammonium; Nickel; NMN; Nitrite; Nitrate; Nitric oxide; Novobiocin; O2; Superoxide anion; Oxaloacetate; Octadecanoate (n-C18:0); Octadecenoate (n-C18:1); Octanoate (n-C8:0); Ornithine; Orotate; Oxalate; Phenylacetic acid; Phenylacetaldehyde; Phenylethyl alcohol; Phenethylamine; Penicillin G C16H18N2O4S; Phosphoenolpyruvate; L-Phenylalanine; Protoheme; Phosphate; (R)-Pantothenate; Propionate (n-C3:0); Propanal; 1-Propanol; Phenylpropanoate; Phosphonate; L-Proline; L-Prolinylglycine; O-Phospho-L-serine; Pseudouridine; Putrescine; Pyridoxamine; Pyridoxal; Pyridoxine.

Boundary reactions, extracellular space, both ways: Pyoverdine P putida specific; Pyruvate; Quinate; Alpha-D-Ribose 5-phosphate; Raffinose; D-Ribose; L-Rhamnose; N Ribosylnicotinamide; Sulfur; D-Sorbitol; Selenate; D-Serine; L-Serine; Serine-glutamine-glycine tripeptide; Siroheme; Shikimate; Selenite; Sulfite; Sulfate; Spermidine; Succinate; Sucrose; Sulfoacetate; D-Tagatose; D-tartrate; L-tartrate; Taurine; Tricarballylate; Thiocyanate; Tetrathionate; Thiamin; L-Threonine; L-Threonine O-3-phosphate; Thymine; Thymidine; Trimethylamine; Trimethylamine N-oxide; Toluene; Trehalose; L-Tryptophan; Thiosulfate; Tetradecanoate (n-C14:0); Tetradecenoate (n-C14:1); Trithionate; Tetracycline; Tyramine; L-Tyrosine; Phosphotyrosine; UDP-N-acetyl-D-glucosamine; UDP-N-acetyl-D-galactosamine; UDPglucose; UDPgalactose; UDP-D-glucuronate; UMP; Uracil; Urea; Uridine; L-Valine; Xanthine; Xanthosine 5'-phosphate; Xanthosine; D-Xylose; L-Xylulose; Zinc.

Boundary reactions, cytosol, leaves the system: 2-Octaprenyl-6-hydroxyphenol; 5'-deoxyribose; Aminoacetaldehyde; Heme O C49H56FeN4O5; Lipoate (protein bound); Molybdate; Siroheme.